Pathway: Metabolic pathways - Serratia fonticola GS2 (part 9 of 10)
KEGG pathway sfg01100
Organism: Serratia fonticola GS2 (Prokaryotes > Bacteria > Enterobacteria > Serratia)
The steps and any description are KEGG's general ones. This genome's genes are matched to them by orthology.

Further reactions
Biotin <=> Biotinyl-5'-AMP. ATP + Biotin <=> Diphosphate + Biotinyl-5'-AMP (R01074, EC 6.3.4.15). Catalysed by BirA family transcriptional regulator, biotin operon repressor / biotin---[acetyl-CoA-carboxylase] ligase: AV650_01170.
Biotinyl-5'-AMP <=> Holo-[carboxylase]. Biotinyl-5'-AMP + Apo-[carboxylase] <=> AMP + Holo-[carboxylase] (R05145, EC 6.3.4.15). Catalysed by BirA family transcriptional regulator, biotin operon repressor / biotin---[acetyl-CoA-carboxylase] ligase: AV650_01170.
Allantoate <=> (S)-Ureidoglycine. Allantoate + H2O <=> (S)-Ureidoglycine + Ammonia + CO2 (R02423, EC 3.5.3.9). Catalysed by allantoate deiminase: AV650_06555, AV650_10205.
(S)-Ureidoglycine <=> (S)-Ureidoglycolate. (S)-Ureidoglycine + H2O <=> (S)-Ureidoglycolate + Ammonia (R05554, EC 3.5.3.26). Catalysed by (S)-ureidoglycine aminohydrolase: AV650_10195.
(S)-Ureidoglycolate <=> Urea. (S)-Ureidoglycolate <=> Glyoxylate + Urea (R00776, EC 4.3.2.3). Catalysed by ureidoglycolate lyase: AV650_10150.
HCO3- <=> CO2. HCO3- + H+ <=> CO2 + H2O (R10092, EC 4.2.1.1). Catalysed by carbonic anhydrase: AV650_06440, AV650_08570, AV650_12410, AV650_25505, AV650_28375; carbonic anhydrase: AV650_00620, AV650_27460.
(S)-Ureidoglycolate <=> Oxalureate. (S)-Ureidoglycolate + NAD+ <=> Oxalureate + NADH + H+ (R02935, EC 1.1.1.350). Catalysed by ureidoglycolate dehydrogenase (NAD+): AV650_10210.
(S)-Ureidoglycolate <=> Oxalureate. (S)-Ureidoglycolate + NADP+ <=> Oxalureate + NADPH + H+ (R02936, EC 1.1.1.154). Catalysed by ureidoglycolate dehydrogenase (NAD+): AV650_10210.
(S)-Ureidoglycine <=> Glycine. (S)-Ureidoglycine + Glyoxylate <=> Glycine + Oxalureate (R10908, EC 2.6.1.112). Catalysed by (S)-ureidoglycine---glyoxylate transaminase: AV650_09050.
Starch <=> Dextrin. Starch <=> Dextrin + Maltose (R02112, EC 3.2.1.1). Catalysed by alpha-amylase: malS (AV650_02810), AV650_11850.
Maltodextrin <=> Maltose. Maltodextrin + H2O <=> Maltose (R11262, EC 3.2.1.1). Catalysed by alpha-amylase: malS, AV650_11850.
Maltose <=> D-Glucose. Maltose + H2O <=> 2 D-Glucose (R00028, EC 3.2.1.20). Catalysed by alpha-glucosidase: AV650_09650, AV650_23400.
Maltose <=> D-Glucose. Amylose + n D-Glucose <=> n Maltose (R05196, EC 2.4.1.25). Catalysed by 4-alpha-glucanotransferase: malQ.
Tetrahydrobiopterin <=> 7,8-Dihydrobiopterin. Tetrahydrobiopterin + NADP+ <=> 7,8-Dihydrobiopterin + NADPH + H+ (R11765, EC 1.5.1.3). Catalysed by dihydrofolate reductase: folA.
O-Acetyl-L-serine <=> S-Sulfo-L-cysteine. O-Acetyl-L-serine + Thiosulfate <=> S-Sulfo-L-cysteine + Acetate (R03132, EC 2.5.1.144). Catalysed by S-sulfo-L-cysteine synthase (O-acetyl-L-serine-dependent): cysM (AV650_22710).
Naringenin <=> Naringenin 7-O-beta-D-glucoside. Naringenin 7-O-beta-D-glucoside + H2O <=> Naringenin + beta-D-Glucose (R13081, EC 3.2.1.21). Catalysed by beta-glucosidase: AV650_06175, AV650_11765, AV650_16910.
Tyramine <=> 4-Hydroxyphenylacetaldehyde. Tyramine + H2O + Oxygen <=> 4-Hydroxyphenylacetaldehyde + Ammonia + Hydrogen peroxide (R02382, EC 1.4.3.21). Catalysed by primary-amine oxidase: tynA.
L-2,4-Diaminobutanoate <=> 1,3-Diaminopropane. L-2,4-Diaminobutanoate <=> 1,3-Diaminopropane + CO2 (R07650, EC 4.1.1.86). Catalysed by L-2,4-diaminobutyrate decarboxylase: AV650_16680.
1,3-Diaminopropane <=> 3-Aminopropanal. 1,3-Diaminopropane + Oxygen + H2O <=> 3-Aminopropanal + Ammonia + Hydrogen peroxide (R03139, EC 1.4.3.21). Catalysed by primary-amine oxidase: tynA.
(S)-4-Hydroxymandelonitrile <=> Dhurrin. Dhurrin + H2O <=> (S)-4-Hydroxymandelonitrile + beta-D-Glucose (R10035, EC 3.2.1.21). Catalysed by beta-glucosidase: AV650_06175, AV650_11765, AV650_16910.
Reduced FMN <=> FMN. Reduced FMN + NADP+ <=> FMN + NADPH + H+ (R05706, EC 1.5.1.38). Catalysed by FMN reductase: AV650_13430.
Reduced FMN <=> Prenylated FMNH2. Dimethylallyl phosphate + Reduced FMN <=> Prenylated FMNH2 + Orthophosphate (R11225, EC 2.5.1.129). Catalysed by flavin prenyltransferase: AV650_21680.
2-Hydroxyhepta-2,4-dienedioate <=> 2,4-Dihydroxyhept-2-enedioate. 2-Hydroxyhepta-2,4-dienedioate + H2O <=> 2,4-Dihydroxyhept-2-enedioate (R06897, EC 4.2.1.-). Catalysed by 2-oxo-hept-3-ene-1,7-dioate hydratase: AV650_06775.
2-Oxohept-3-enedioate <=> 2,4-Dihydroxyhept-2-enedioate. 2-Oxohept-3-enedioate + H2O <=> 2,4-Dihydroxyhept-2-enedioate (R04132, EC 4.2.1.-). Catalysed by 2-oxo-hept-3-ene-1,7-dioate hydratase: AV650_06775.
L-Ribulose 5-phosphate <=> L-Ribulose. ATP + L-Ribulose <=> ADP + L-Ribulose 5-phosphate (R02439, EC 2.7.1.16). Catalysed by L-ribulokinase: AV650_16235.
S-(Hydroxymethyl)glutathione <=> S-Formylglutathione. S-(Hydroxymethyl)glutathione + NAD+ <=> S-Formylglutathione + NADH + H+ (R06983, EC 1.1.1.284). Catalysed by S-(hydroxymethyl)glutathione dehydrogenase / alcohol dehydrogenase: AV650_12475.
S-Formylglutathione <=> Formate. S-Formylglutathione + H2O <=> Formate + Glutathione (R00527, EC 3.1.2.12). Catalysed by S-formylglutathione hydrolase: AV650_12470.
Trimethylamine <=> Trimethylamine N-oxide. Trimethylamine + 2 Ferricytochrome c + H2O <=> Trimethylamine N-oxide + 2 Ferrocytochrome c + 2 H+ (R02560, EC 1.7.2.3). Catalysed by trimethylamine-N-oxide reductase (cytochrome c): AV650_20680.
D-Galacturonate <=> D-Galactaro-1,5-lactone. D-Galacturonate + NAD+ <=> D-Galactaro-1,5-lactone + NADH + H+ (R10841, EC 1.1.1.203). Catalysed by uronate dehydrogenase: AV650_01965.
Molybdoenzyme molybdenum cofactor <=> Guanylyl molybdenum cofactor. Molybdoenzyme molybdenum cofactor + GTP <=> Guanylyl molybdenum cofactor + Diphosphate (R11581, EC 2.7.7.77). Catalysed by molybdenum cofactor guanylyltransferase: mobA (AV650_03170).
Molybdoenzyme molybdenum cofactor <=> Cytidylyl molybdenum cofactor. Molybdoenzyme molybdenum cofactor + CTP <=> Cytidylyl molybdenum cofactor + Diphosphate (R11582, EC 2.7.7.76). Catalysed by molybdenum cofactor cytidylyltransferase: AV650_25650.
Dopamine <=> 3,4-Dihydroxyphenylacetaldehyde. Dopamine + H2O + Oxygen <=> 3,4-Dihydroxyphenylacetaldehyde + Ammonia + Hydrogen peroxide (R04300, EC 1.4.3.21). Catalysed by primary-amine oxidase: tynA.
5-Oxoproline <=> L-Glutamate. ATP + 5-Oxoproline + 2 H2O <=> ADP + Orthophosphate + L-Glutamate (R00251, EC 3.5.2.9). Catalysed by 5-oxoprolinase (ATP-hydrolysing) subunit A: AV650_11205; 5-oxoprolinase (ATP-hydrolysing) subunit B: AV650_11195; 5-oxoprolinase (ATP-hydrolysing) subunit C: AV650_11200.
Propanoate <=> Propanoyl-CoA. ATP + Propanoate + CoA <=> AMP + Diphosphate + Propanoyl-CoA (R00925, EC 6.2.1.1). Catalysed by acetyl-CoA synthetase: AV650_05300.
Propanoate <=> Propanoyl phosphate. ATP + Propanoate <=> ADP + Propanoyl phosphate (R01353, EC 2.7.2.1). Catalysed by acetate kinase: AV650_21365.
D-Galactosamine 6-phosphate <=> D-Tagatose 6-phosphate. D-Galactosamine 6-phosphate + H2O <=> D-Tagatose 6-phosphate + Ammonia (R08365, EC 3.5.99.-). Catalysed by D-galactosamine 6-phosphate deaminase/isomerase: AV650_17290.
D-Tagatose 6-phosphate <=> D-Tagatose 1,6-bisphosphate. D-Tagatose 6-phosphate + ATP <=> D-Tagatose 1,6-bisphosphate + ADP (R03236, EC 2.7.1.11). Catalysed by 6-phosphofructokinase 1: AV650_03865.
D-Tagatose 1,6-bisphosphate <=> D-Glyceraldehyde 3-phosphate. D-Tagatose 1,6-bisphosphate <=> Glycerone phosphate + D-Glyceraldehyde 3-phosphate (R01069, EC 4.1.2.40). Catalysed by tagatose 1,6-diphosphate aldolase GatY/KbaY: kbaY (AV650_00590), kbaY (AV650_04350), kbaY (AV650_17295), kbaY (AV650_27430); D-tagatose-1,6-bisphosphate aldolase subunit GatZ/KbaZ: AV650_00565, AV650_04345, AV650_24820, AV650_27405.
D-Tagatose 6-phosphate <=> D-Tagatose 1,6-bisphosphate. CTP + D-Tagatose 6-phosphate <=> CDP + D-Tagatose 1,6-bisphosphate (R03237, EC 2.7.1.11). Catalysed by 6-phosphofructokinase 1: AV650_03865.
D-Tagatose 6-phosphate <=> D-Tagatose 1,6-bisphosphate. UTP + D-Tagatose 6-phosphate <=> UDP + D-Tagatose 1,6-bisphosphate (R03238, EC 2.7.1.11). Catalysed by 6-phosphofructokinase 1: AV650_03865.
D-Tagatose 6-phosphate <=> D-Tagatose 1,6-bisphosphate. ITP + D-Tagatose 6-phosphate <=> IDP + D-Tagatose 1,6-bisphosphate (R03239, EC 2.7.1.11). Catalysed by 6-phosphofructokinase 1: AV650_03865.
myo-Inositol 4-phosphate <=> myo-Inositol. myo-Inositol 4-phosphate + H2O <=> myo-Inositol + Orthophosphate (R01186, EC 3.1.3.25). Catalysed by myo-inositol-1(or 4)-monophosphatase: AV650_23525.
Glycerone <=> Glycerone phosphate. Phosphoenolpyruvate + Glycerone <=> Pyruvate + Glycerone phosphate (R01012, EC 2.7.1.121). Catalysed by phosphoenolpyruvate---glycerone phosphotransferase subunit DhaK: AV650_22820, AV650_26360; phosphoenolpyruvate---glycerone phosphotransferase subunit DhaL: AV650_22815, AV650_26355; phosphoenolpyruvate---glycerone phosphotransferase subunit DhaM: AV650_26350.
Glycerone <=> Glycerol. Glycerol + NAD+ <=> Glycerone + NADH + H+ (R01034, EC 1.1.1.6). Catalysed by glycerol dehydrogenase: gldA (AV650_26365).
4-Aminobutyraldehyde <=> 4-Aminobutanoate. 4-Aminobutyraldehyde + NAD+ + H2O <=> 4-Aminobutanoate + NADH + H+ (R02549, EC 1.2.1.19). Catalysed by aminobutyraldehyde dehydrogenase: AV650_23635, AV650_23660.
N-Methylputrescine <=> 1-Methylpyrrolinium. N-Methylputrescine + Oxygen + H+ <=> 1-Methylpyrrolinium + Hydrogen peroxide + Ammonia (R04027, EC 1.4.3.21). Catalysed by primary-amine oxidase: tynA.
Putrescine <=> N-Acetylputrescine. Acetyl-CoA + Putrescine <=> CoA + N-Acetylputrescine (R01154, EC 2.3.1.57). Catalysed by diamine N-acetyltransferase: AV650_23075.
5-Hydroxy-N-formylkynurenine <=> 5-Hydroxykynurenine. 5-Hydroxy-N-formylkynurenine + H2O <=> 5-Hydroxykynurenine + Formate (R04911, EC 3.5.1.9). Catalysed by arylformamidase: AV650_20020.
3,4-Dihydroxymandelaldehyde <=> 3,4-Dihydroxyphenylethyleneglycol. 3,4-Dihydroxyphenylethyleneglycol + NAD+ <=> 3,4-Dihydroxymandelaldehyde + NADH + H+ (R04880, EC 1.1.1.1). Catalysed by S-(hydroxymethyl)glutathione dehydrogenase / alcohol dehydrogenase: AV650_12475; acetaldehyde dehydrogenase / alcohol dehydrogenase: AV650_18075; alcohol dehydrogenase: AV650_23710.
Creatinine <=> N-Methylhydantoin. Creatinine + H2O <=> N-Methylhydantoin + Ammonia (R02922, EC 3.5.4.21). Catalysed by cytosine/creatinine deaminase: AV650_04805.
L-Glutamate 5-semialdehyde <=> L-Glutamate. L-Glutamate 5-semialdehyde + NAD+ + H2O <=> L-Glutamate + NADH + H+ (R00245, EC 1.2.1.88). Catalysed by RHH-type transcriptional regulator, proline utilization regulon repressor / proline dehydrogenase / delta 1-pyrroline-5-carboxylate dehydrogenase: putA.
3'-Phosphoadenylyl sulfate <=> Adenylyl sulfate. 3'-Phosphoadenylyl sulfate + H2O <=> Adenylyl sulfate + Orthophosphate (R00508, EC 3.1.3.7). Catalysed by 3'(2'), 5'-bisphosphate nucleotidase: AV650_05770.
D-Tagatose <=> D-Tagatose 6-phosphate. ATP + D-Tagatose <=> ADP + D-Tagatose 6-phosphate (R02927, EC 2.7.1.101). Catalysed by tagatose kinase: AV650_00570, AV650_00600, AV650_27410, AV650_27440.
Galactitol <=> Galactitol 1-phosphate. Galactitol + Protein N(pi)-phospho-L-histidine <=> Galactitol 1-phosphate + Protein histidine (R05570, EC 2.7.1.200). Catalysed by galactitol PTS system EIIA component: AV650_04340; galactitol PTS system EIIB component: AV650_04335; galactitol PTS system EIIC component: AV650_04330.
Galactitol 1-phosphate <=> D-Tagatose 6-phosphate. Galactitol 1-phosphate + NAD+ <=> D-Tagatose 6-phosphate + NADH + H+ (R05571, EC 1.1.1.251). Catalysed by galactitol-1-phosphate 5-dehydrogenase: AV650_04325.
D-Galactose <=> D-Tagatose (R13545, EC 5.3.1.4). Catalysed by L-arabinose isomerase: AV650_16230.
Lactose <=> alpha-D-Glucose + D-Galactose. Lactose + H2O <=> alpha-D-Glucose + D-Galactose (R01678, EC 3.2.1.23). Catalysed by evolved beta-galactosidase subunit alpha: ebgA (AV650_14880); evolved beta-galactosidase subunit beta: ebgC (AV650_14875).
Raffinose <=> Sucrose. Raffinose + H2O <=> D-Galactose + Sucrose (R01103, EC 3.2.1.22). Catalysed by alpha-galactosidase: AV650_02770.
Raffinose <=> Melibiose. Raffinose + H2O <=> Melibiose + D-Fructose (R02410, EC 3.2.1.26). Catalysed by beta-fructofuranosidase: AV650_12180.
Melibiose <=> D-Glucose. Melibiose + H2O <=> D-Galactose + D-Glucose (R01101, EC 3.2.1.22). Catalysed by alpha-galactosidase: AV650_02770.
Stachyose <=> D-Gal alpha 1->6D-Gal alpha 1->6D-Glucose. Stachyose + H2O <=> D-Gal alpha 1->6D-Gal alpha 1->6D-Glucose + D-Fructose (R03635, EC 3.2.1.26). Catalysed by beta-fructofuranosidase: AV650_12180.
D-Gal alpha 1->6D-Gal alpha 1->6D-Glucose <=> D-Galactose. D-Gal alpha 1->6D-Gal alpha 1->6D-Glucose + H2O <=> D-Galactose + Melibiose (R05549, EC 3.2.1.22). Catalysed by alpha-galactosidase: AV650_02770.
Raffinose <=> Stachyose. Stachyose + H2O <=> Raffinose + D-Galactose (R03634, EC 3.2.1.22). Catalysed by alpha-galactosidase: AV650_02770.
sn-Glycerol 3-phosphate <=> Glycerone phosphate. sn-Glycerol 3-phosphate + NAD+ <=> Glycerone phosphate + NADH + H+ (R00842, EC 1.1.1.94). Catalysed by glycerol-3-phosphate dehydrogenase (NAD(P)+): AV650_03625.
sn-Glycerol 3-phosphate <=> Glycerone phosphate. sn-Glycerol 3-phosphate + NADP+ <=> Glycerone phosphate + NADPH + H+ (R00844, EC 1.1.1.94). Catalysed by glycerol-3-phosphate dehydrogenase (NAD(P)+): AV650_03625.
sn-Glycerol 3-phosphate <=> Glycerol. ATP + Glycerol <=> ADP + sn-Glycerol 3-phosphate (R00847, EC 2.7.1.30). Catalysed by glycerol kinase: glpK (AV650_03910), AV650_17775.
sn-Glycerol 3-phosphate <=> Glycerone phosphate. sn-Glycerol 3-phosphate + FAD <=> Glycerone phosphate + FADH2 (R00848, EC 1.1.5.3). Catalysed by glycerol-3-phosphate dehydrogenase: AV650_01550, glpD (AV650_04560); glycerol-3-phosphate dehydrogenase subunit B: AV650_01545; glycerol-3-phosphate dehydrogenase subunit C: glpC (AV650_01540).
sn-Glycerol 3-phosphate <=> 1-Acyl-sn-glycerol 3-phosphate. Acyl phosphate + sn-Glycerol 3-phosphate <=> 1-Acyl-sn-glycerol 3-phosphate + Orthophosphate (R12241, EC 2.3.1.275). Catalysed by acyl phosphate:glycerol-3-phosphate acyltransferase: AV650_26515.
Acylglycerone phosphate <=> O-Alkylglycerone phosphate. Acylglycerone phosphate + Long-chain alcohol <=> O-Alkylglycerone phosphate + Long-chain acid anion (R04311, EC 2.5.1.26). Catalysed by alkyldihydroxyacetonephosphate synthase: AV650_00900, AV650_27740.
1-Organyl-2-lyso-sn-glycero-3-phosphocholine <=> 1-Radyl-2-acyl-sn-glycero-3-phosphocholine. 1-Radyl-2-acyl-sn-glycero-3-phosphocholine + H2O <=> 1-Organyl-2-lyso-sn-glycero-3-phosphocholine + Carboxylate (R07387, EC 3.1.1.4). Catalysed by phospholipase A1/A2: AV650_01605.
1,2-Diacyl-sn-glycerol <=> Phosphatidate. ATP + 1,2-Diacyl-sn-glycerol <=> ADP + Phosphatidate (R02240, EC 2.7.1.107). Catalysed by diacylglycerol kinase (ATP): AV650_00790, AV650_27630.
N-Acetyl-D-glucosamine 6-phosphate <=> D-Glucosamine 6-phosphate. N-Acetyl-D-glucosamine 6-phosphate + H2O <=> D-Glucosamine 6-phosphate + Acetate (R02059, EC 3.5.1.25). Catalysed by N-acetylglucosamine-6-phosphate deacetylase: AV650_04300, nagA (AV650_10995).
N-Acetyl-D-glucosamine 6-phosphate <=> N-Acetylmuramic acid 6-phosphate. (R)-Lactate + N-Acetyl-D-glucosamine 6-phosphate <=> N-Acetylmuramic acid 6-phosphate + H2O (R08555, EC 4.2.1.126). Catalysed by N-acetylmuramic acid 6-phosphate etherase: murQ (AV650_10560).
3-(Methylthio)propanoate <=> 1,2-Dihydroxy-5-(methylthio)pent-1-en-3-one. 1,2-Dihydroxy-5-(methylthio)pent-1-en-3-one + Oxygen <=> 3-(Methylthio)propanoate + Formate + CO (R07363, EC 1.13.11.53). Catalysed by 1,2-dihydroxy-3-keto-5-methylthiopentene dioxygenase: AV650_09080.
Lactosylceramide <=> Globotriaosylceramide. H2O + Globotriaosylceramide <=> D-Galactose + Lactosylceramide (R05961, EC 3.2.1.22). Catalysed by alpha-galactosidase: AV650_02770.
Globotriaosylceramide <=> Globoside. H2O + Globoside <=> N-Acetyl-D-galactosamine + Globotriaosylceramide (R05963, EC 3.2.1.52). Catalysed by hexosaminidase: AV650_06200, AV650_11080.
GM3 <=> GM2. GM2 + H2O <=> GM3 + N-Acetyl-D-galactosamine (R06004, EC 3.2.1.52). Catalysed by hexosaminidase: AV650_06200, AV650_11080.
Pectate <=> D-Galacturonate. Pectate + H2O <=> D-Galacturonate + Pectate (R01982, EC 3.2.1.15). Catalysed by polygalacturonase: AV650_06310.
Pectate <=> 4-(4-Deoxy-alpha-D-gluc-4-enuronosyl)-D-galacturonate. Pectate <=> 4-(4-Deoxy-alpha-D-gluc-4-enuronosyl)-D-galacturonate + Pectate (R02361, EC 4.2.2.9). Catalysed by pectate disaccharide-lyase: AV650_21450.
4-(4-Deoxy-alpha-D-gluc-4-enuronosyl)-D-galacturonate <=> 5-Dehydro-4-deoxy-D-glucuronate. 4-(4-Deoxy-alpha-D-gluc-4-enuronosyl)-D-galacturonate <=> 2 5-Dehydro-4-deoxy-D-glucuronate (R04382, EC 4.2.2.6). Catalysed by oligogalacturonide lyase: AV650_21460.
Digalacturonate <=> 4-Deoxy-L-threo-hex-4-enopyranuronate. Digalacturonate <=> 4-Deoxy-L-threo-hex-4-enopyranuronate + D-Galacturonate (R13198, EC 4.2.2.6). Catalysed by oligogalacturonide lyase: AV650_21460.
4-Deoxy-L-threo-hex-4-enopyranuronate <=> 5-Dehydro-4-deoxy-D-glucuronate (R13196, EC 4.2.99.25). Catalysed by unsaturated pyranuronate lyase: AV650_21465.
CDP-diacylglycerol <=> Phosphatidylglycerophosphate. CDP-diacylglycerol + sn-Glycerol 3-phosphate <=> CMP + Phosphatidylglycerophosphate (R01801, EC 2.7.8.5). Catalysed by CDP-diacylglycerol---glycerol-3-phosphate 3-phosphatidyltransferase: AV650_14190.
Phosphatidylglycerophosphate <=> Phosphatidylglycerol. Phosphatidylglycerophosphate + H2O <=> Phosphatidylglycerol + Orthophosphate (R02029, EC 3.1.3.27). Catalysed by phosphatidylglycerophosphatase B: AV650_17820.
Cardiolipin <=> Phosphatidylglycerol. 2 Phosphatidylglycerol <=> Cardiolipin + Glycerol (R07390, EC 2.7.8.-). Catalysed by cardiolipin synthase A/B: cls (AV650_18030).
D-Glucose 6-phosphate <=> D-Glucose. ATP + D-Glucose <=> ADP + D-Glucose 6-phosphate (R00299, EC 2.7.1.2). Catalysed by glucokinase: glk.
D-Glucose 6-phosphate <=> D-Fructose 6-phosphate (R00771, EC 5.3.1.9). Catalysed by glucose-6-phosphate isomerase: pgi; glucose-6-phosphate isomerase, archaeal: AV650_26380, AV650_26385.
Lactosylceramide sulfate <=> Gangliotriaosylceramide-II3 sulfate. Gangliotriaosylceramide-II3 sulfate + H2O <=> Lactosylceramide sulfate + N-Acetyl-D-galactosamine (R12963, EC 3.2.1.52). Catalysed by hexosaminidase: AV650_06200, AV650_11080.
Glutathione <=> Cys-Gly. Glutathione + H2O <=> Cys-Gly + L-Glutamate (R00494, EC 3.4.19.13). Catalysed by gamma-glutamyltranspeptidase / glutathione hydrolase: AV650_09655.
Cys-Gly <=> Glycine + L-Cysteine. Cys-Gly + H2O <=> L-Cysteine + Glycine (R00899, EC 3.4.11.1, 3.4.11.2, 3.4.11.23, 3.4.13.-). Catalysed by leucyl aminopeptidase: AV650_06295, AV650_08820; aminopeptidase N: pepN (AV650_13405); dipeptidase D: AV650_09165; PepB aminopeptidase: AV650_23475.
Glutathione <=> (5-L-Glutamyl)-L-amino acid. Glutathione + L-Amino acid <=> Cys-Gly + (5-L-Glutamyl)-L-amino acid (R01262, EC 2.3.2.2). Catalysed by gamma-glutamyltranspeptidase / glutathione hydrolase: AV650_09655.
Glutathione <=> R-S-Glutathione. RX + Glutathione <=> Halide + R-S-Glutathione (R03522, EC 2.5.1.18). Catalysed by glutathione S-transferase: AV650_00685, AV650_12865, AV650_16110, AV650_20030, AV650_26785, AV650_27525.
R-S-Glutathione <=> R-S-Cysteinylglycine. R-S-Glutathione + H2O <=> R-S-Cysteinylglycine + L-Glutamate (R03916, EC 2.3.2.2). Catalysed by gamma-glutamyltranspeptidase / glutathione hydrolase: AV650_09655.
R-S-Cysteinylglycine <=> S-Substituted L-cysteine. R-S-Cysteinylglycine + H2O <=> S-Substituted L-cysteine + Glycine (R04951, EC 3.4.11.1, 3.4.11.2, 3.4.11.23, 3.4.13.-). Catalysed by leucyl aminopeptidase: AV650_06295, AV650_08820; aminopeptidase N: pepN; dipeptidase D: AV650_09165; PepB aminopeptidase: AV650_23475.
Glutathione disulfide <=> Glutathione. 2 Glutathione + NADP+ <=> Glutathione disulfide + NADPH + H+ (R00115, EC 1.8.1.7). Catalysed by glutathione reductase (NADPH): AV650_04315.
Glutathione <=> 5-Oxoproline + Cys-Gly. Glutathione <=> Cys-Gly + 5-Oxoproline (R11861, EC 4.3.2.7). Catalysed by glutathione-specific gamma-glutamylcyclotransferase: AV650_19435.
Glutathione disulfide <=> Glutathione. Hydrogen peroxide + 2 Glutathione <=> Glutathione disulfide + 2 H2O (R00274, EC 1.11.1.9). Catalysed by glutathione peroxidase: btuE (AV650_15760), AV650_15855.
Glutathione disulfide <=> Glutathione. 2 Glutathione + ROOH <=> Glutathione disulfide + H2O + ROH (R12578, EC 1.11.1.27). Catalysed by glutathione-dependent peroxiredoxin: AV650_04040.
Tetrathionate <=> Thiosulfate. Tetrathionate + 2 e- <=> 2 Thiosulfate (R10150). Catalysed by tetrathionate reductase subunit A: AV650_09715; tetrathionate reductase subunit B: AV650_09705; tetrathionate reductase subunit C: AV650_09710.
Peptide <=> L-Proline. Peptide + H2O <=> L-Proline + Peptide (R00135, EC 3.4.11.5). Catalysed by proline iminopeptidase: AV650_19065.
4-Hydroxy-2-oxoglutarate <=> Glyoxylate. 4-Hydroxy-2-oxoglutarate <=> Pyruvate + Glyoxylate (R00470, EC 4.1.3.42). Catalysed by 2-dehydro-3-deoxyphosphogluconate aldolase / (4S)-4-hydroxy-2-oxoglutarate aldolase: AV650_18435.
L-Asparagine <=> L-Aspartate. ATP + L-Aspartate + Ammonia <=> AMP + Diphosphate + L-Asparagine (R00483, EC 6.3.1.1). Catalysed by aspartate--ammonia ligase: AV650_03085.
L-Asparagine <=> L-Aspartate. L-Asparagine + H2O <=> L-Aspartate + Ammonia (R00485, EC 3.5.1.1). Catalysed by L-asparaginase: ansB (AV650_13255), ansA (AV650_18180); L-asparaginase / beta-aspartyl-peptidase: AV650_12440.
L-Asparagine <=> L-Aspartate. ATP + L-Aspartate + L-Glutamine + H2O <=> AMP + Diphosphate + L-Asparagine + L-Glutamate (R00578, EC 6.3.5.4). Catalysed by asparagine synthase (glutamine-hydrolysing): asnB (AV650_10975).
ITP <=> IDP. ITP + H2O <=> IDP + Orthophosphate (R00719, EC 3.6.1.73). Catalysed by inosine/xanthosine triphosphatase: yjjX (AV650_07240).
ITP <=> IMP. ITP + H2O <=> IMP + Diphosphate (R00720, EC 3.6.1.66). Catalysed by XTP/dITP diphosphohydrolase: AV650_25830; nucleoside triphosphate diphosphatase: mazG.
ITP <=> IDP. ATP + IDP <=> ADP + ITP (R00722, EC 2.7.4.6). Catalysed by nucleoside-diphosphate kinase: AV650_23465.
Ethanol <=> Acetaldehyde. Ethanol + NAD+ <=> Acetaldehyde + NADH + H+ (R00754, EC 1.1.1.1). Catalysed by S-(hydroxymethyl)glutathione dehydrogenase / alcohol dehydrogenase: AV650_12475; acetaldehyde dehydrogenase / alcohol dehydrogenase: AV650_18075; alcohol dehydrogenase: AV650_23710.
Maltose 6'-phosphate <=> D-Glucose 6-phosphate. H2O + Maltose 6'-phosphate <=> D-Glucose + D-Glucose 6-phosphate (R00838, EC 3.2.1.122). Catalysed by maltose-6'-phosphate glucosidase: AV650_20375.
Mannitol <=> D-Fructose. Mannitol + NAD+ <=> D-Fructose + NADH + H+ (R00868, EC 1.1.1.11). Catalysed by D-arabinitol 4-dehydrogenase: AV650_17315.
D-Ribose <=> D-Ribose 5-phosphate. ATP + D-Ribose <=> ADP + D-Ribose 5-phosphate (R01051, EC 2.7.1.15). Catalysed by ribokinase: AV650_03125.
ADP-ribose <=> D-Ribose 5-phosphate. ADP-ribose + H2O <=> AMP + D-Ribose 5-phosphate (R01054, EC 3.6.1.13, 3.6.1.-). Catalysed by ADP-ribose diphosphatase: nudF (AV650_26335); ADP compounds hydrolase: nudE (AV650_04710).
Butanal <=> Butanoyl-CoA. Butanal + CoA + NAD+ <=> Butanoyl-CoA + NADH + H+ (R01172, EC 1.2.1.10). Catalysed by acetaldehyde dehydrogenase (acetylating): AV650_06370; acetaldehyde dehydrogenase / alcohol dehydrogenase: AV650_18075; acetaldehyde dehydrogenase: AV650_10720.
2-Oxosuccinamate <=> Oxaloacetate. 2-Oxosuccinamate + H2O <=> Oxaloacetate + Ammonia (R00348, EC 3.5.1.3). Catalysed by omega-amidase: AV650_09060.
Acyl-[acyl-carrier protein] <=> trans-2,3-Dehydroacyl-[acyl-carrier protein]. Acyl-[acyl-carrier protein] + NADP+ <=> trans-2,3-Dehydroacyl-[acyl-carrier protein] + NADPH + H+ (R01404, EC 1.3.1.104). Catalysed by enoyl-[acyl-carrier protein] reductase III: AV650_17030.
5-Methylcytosine <=> Thymine. 5-Methylcytosine + H2O <=> Thymine + Ammonia (R01411, EC 3.5.4.1). Catalysed by cytosine/creatinine deaminase: AV650_04805.
1,4-beta-D-Xylan <=> D-Xylose. D-Xylose + 1,4-beta-D-Xylan <=> 1,4-beta-D-Xylan + H2O (R01433, EC 3.2.1.37). Catalysed by xylan 1,4-beta-xylosidase: AV650_10520.
D-Xylonate <=> 2-Dehydro-3-deoxy-D-xylonate. D-Xylonate <=> 2-Dehydro-3-deoxy-D-xylonate + H2O (R02429, EC 4.2.1.82). Catalysed by xylonate dehydratase: AV650_10510.
2-Dehydro-3-deoxy-D-xylonate <=> Pyruvate. 2-Dehydro-3-deoxy-D-xylonate <=> Pyruvate + Glycolaldehyde (R01782, EC 4.1.2.28). Catalysed by 2-dehydro-3-deoxy-D-pentonate aldolase: AV650_10505.
D-Xylose <=> D-Xylulose (R01432, EC 5.3.1.5). Catalysed by xylose isomerase: AV650_02565.
Cob(I)alamin <=> Cobamide coenzyme. ATP + Cob(I)alamin <=> Triphosphate + Cobamide coenzyme (R01492, EC 2.5.1.17). Catalysed by cob(I)alamin adenosyltransferase: AV650_17860.
Deoxycytidine <=> dCMP. dCMP + H2O <=> Deoxycytidine + Orthophosphate (R01664, EC 3.1.3.5, 3.1.3.89). Catalysed by 5'-nucleotidase: AV650_10985; 5'/3'-nucleotidase: surE; 5'-deoxynucleotidase: AV650_21335; 5'-nucleotidase / UDP-sugar diphosphatase: ushA.
Butanoic acid <=> Butanoyl-CoA. Butanoyl-CoA + Acetate <=> Butanoic acid + Acetyl-CoA (R01179, EC 2.8.3.8). Catalysed by acetate CoA-transferase: AV650_09335.
Pyridoxal <=> Pyridoxine. Pyridoxine + NADP+ <=> Pyridoxal + NADPH + H+ (R01708, EC 1.1.1.65). Catalysed by pyridoxine 4-dehydrogenase: AV650_20305.
Pyridoxal <=> Pyridoxamine. Pyridoxamine + H2O + Oxygen <=> Pyridoxal + Ammonia + Hydrogen peroxide (R01710, EC 1.4.3.5). Catalysed by pyridoxamine 5'-phosphate oxidase: AV650_16100.
Pyridoxal <=> Pyridoxine. Pyridoxine + Oxygen <=> Pyridoxal + Hydrogen peroxide (R01711, EC 1.4.3.5). Catalysed by pyridoxamine 5'-phosphate oxidase: AV650_16100.
(R)-S-Lactoylglutathione <=> (R)-Lactate. (R)-S-Lactoylglutathione + H2O <=> Glutathione + (R)-Lactate (R01736, EC 3.1.2.6). Catalysed by hydroxyacylglutathione hydrolase: AV650_08860, AV650_13375.
2-Keto-D-gluconic acid <=> D-Gluconic acid. D-Gluconic acid + NADP+ <=> 2-Keto-D-gluconic acid + NADPH + H+ (R01739, EC 1.1.1.215). Catalysed by glyoxylate/hydroxypyruvate/2-ketogluconate reductase: AV650_02805.
2-Keto-D-gluconic acid <=> D-Gluconic acid. D-Gluconic acid + FAD <=> 2-Keto-D-gluconic acid + FADH2 (R01741, EC 1.1.99.3). Catalysed by gluconate 2-dehydrogenase alpha chain: AV650_14855, AV650_15230; gluconate 2-dehydrogenase gamma chain: AV650_14860, AV650_15225.
O-Acetyl-L-homoserine <=> L-Homoserine. Acetyl-CoA + L-Homoserine <=> CoA + O-Acetyl-L-homoserine (R01776, EC 2.3.1.31). Catalysed by homoserine O-succinyltransferase/O-acetyltransferase: AV650_00960, AV650_27800.
Quinate <=> 3-Dehydroquinate. Quinate + NAD+ <=> 3-Dehydroquinate + NADH + H+ (R01872, EC 1.1.1.282). Catalysed by quinate/shikimate dehydrogenase: AV650_09345.
Quinate <=> 3-Dehydroquinate. Quinate + PQQ <=> PQQH2 + 3-Dehydroquinate (R01873, EC 1.1.5.8). Catalysed by quinate dehydrogenase (quinone): AV650_12835.
O-Acetyl-L-homoserine <=> L-Homocysteine. O-Acetyl-L-homoserine + Thiosulfate + Thioredoxin + H+ <=> L-Homocysteine + Sulfite + Thioredoxin disulfide + Acetate (R02026). Catalysed by cystathionine gamma-synthase: AV650_03970.
Mannitol <=> D-Mannitol 1-phosphate. D-Mannitol 1-phosphate + H2O <=> Mannitol + Orthophosphate (R02167, EC 3.1.3.22). Catalysed by mannitol-1-/sugar-/sorbitol-6-phosphatase: AV650_16450, AV650_21350; mannitol-1-/sugar-/sorbitol-6-/2-deoxyglucose-6-phosphatase: AV650_15180.
D-Mannitol 1-phosphate <=> D-Fructose 6-phosphate. D-Mannitol 1-phosphate + NAD+ <=> D-Fructose 6-phosphate + NADH + H+ (R00758, EC 1.1.1.17). Catalysed by mannitol-1-phosphate 5-dehydrogenase: AV650_02685.
(S)-Lactaldehyde <=> Methylglyoxal. (S)-Lactaldehyde + NAD+ <=> Methylglyoxal + NADH + H+ (R10715, EC 1.1.1.6). Catalysed by glycerol dehydrogenase: gldA.
Arachidonate <=> Phosphatidylcholine. Phosphatidylcholine + H2O <=> 1-Acyl-sn-glycero-3-phosphocholine + Arachidonate (R01317, EC 3.1.1.4). Catalysed by phospholipase A1/A2: AV650_01605.
Nicotinamide-beta-riboside <=> Nicotinamide. Nicotinamide-beta-riboside + Orthophosphate <=> Nicotinamide + alpha-D-Ribose 1-phosphate (R02294, EC 2.4.2.1). Catalysed by purine-nucleoside phosphorylase: AV650_26275; purine-nucleoside phosphorylase: deoD.
Nicotinamide-beta-riboside <=> Nicotinamide D-ribonucleotide. Nicotinamide D-ribonucleotide + H2O <=> Nicotinamide-beta-riboside + Orthophosphate (R02323, EC 3.1.3.5). Catalysed by 5'-nucleotidase: AV650_10985; 5'/3'-nucleotidase: surE; 5'-nucleotidase / UDP-sugar diphosphatase: ushA.
Nicotinamide D-ribonucleotide <=> NAD+. NAD+ + H2O <=> AMP + Nicotinamide D-ribonucleotide (R00103, EC 3.6.1.22, 3.6.1.9). Catalysed by NAD+ diphosphatase: nudC; nucleoside triphosphate diphosphatase: mazG.
Nicotinamide D-ribonucleotide <=> NAD+. ATP + Nicotinamide D-ribonucleotide <=> Diphosphate + NAD+ (R00137, EC 2.7.7.1, 2.7.7.18). Catalysed by nicotinate-nucleotide adenylyltransferase: AV650_10860; HTH-type transcriptional regulator, transcriptional repressor of NAD biosynthesis genes: AV650_06920.
Nicotinamide D-ribonucleotide <=> Nicotinamide. Nicotinamide D-ribonucleotide + Diphosphate <=> Nicotinamide + 5-Phospho-alpha-D-ribose 1-diphosphate (R01271, EC 2.4.2.12). Catalysed by nicotinamide phosphoribosyltransferase: AV650_04970.
